Cardiolipin Biosynthesis CL(12:0/12:0/18:0/i-18:0) (SMP0189091)

Organism: Homo sapiens
Category: Metabolite Pathway / Metabolic

Summary
Cardiolipin (CL) is an important component of the inner mitochondrial membrane where it constitutes about 20% of the total lipid composition. It is essential for the optimal function of numerous enzymes that are involved in mitochondrial energy metabolism (Wikipedia). Cardiolipin biosynthesis occurs mainly in the mitochondria, but there also exists an alternative synthesis route for CDP-diacylglycerol that takes place in the endoplasmic reticulum. This second route may supplement this pathway. All membrane-localized enzymes are coloured dark green in the image. First, dihydroxyacetone phosphate (or glycerone phosphate) from glycolysis is used by the cytosolic enzyme glycerol-3-phosphate dehydrogenase [NAD(+)] to synthesize sn-glycerol 3-phosphate. Second, the mitochondrial outer membrane enzyme glycerol-3-phosphate acyltransferase esterifies an acyl-group to the sn-1 position of sn-glycerol 3-phosphate to form 1-acyl-sn-glycerol 3-phosphate (lysophosphatidic acid or LPA). Third, the enzyme 1-acyl-sn-glycerol-3-phosphate acyltransferase converts LPA into phosphatidic acid (PA or 1,2-diacyl-sn-glycerol 3-phosphate) by esterifying an acyl-group to the sn-2 position of the glycerol backbone. PA is then transferred to the inner mitochondrial membrane to continue cardiolipin synthesis. Fourth, magnesium-dependent phosphatidate cytidylyltransferase catalyzes the conversion of PA into CDP-diacylglycerol. Fifth, CDP-diacylglycerol--glycerol-3-phosphate 3-phosphatidyltransferase synthesizes phosphatidylglycerophosphate (PGP). Sixth, phosphatidylglycerophosphatase and protein-tyrosine phosphatase dephosphorylates PGP to form phosphatidylglycerol (PG). Last, cardiolipin synthase catalyzes the synthesis of cardiolipin by transferring a phosphatidyl group from a second CDP-diacylglycerol to PG. It requires a divalent metal cation cofactor.

References
PMID 16678169, PMID 21173190, PMID 22409430, PMID 16460752, PMID 24549054, PMID 7772607, PMID 14702039, PMID 17974005